Vitamin B6 metabolism in Agrobacterium fabrum str. C58
Subsystem of KBase model GCF_000092025.1, a genome-scale metabolic model of Agrobacterium fabrum str. C58. It holds 11 reactions and 7 genes.
The model file names no subsystems; reactions are grouped by the subsystem or pathway that their identifiers have in BiGG, VMH, KEGG or MetaCyc, so a group may be only a fragment of its pathway.

reaction | equation | compartment | EC | gene rule | PMID
rxn04070_c0: pyridoxine 5'-phosphate synthase | 1-deoxy-D-xylulose5-phosphate + 3-Amino-2-oxopropyl phosphate → 2 H2O + Phosphate + H+ + Pyridoxine phosphate | cytosol | 2.6.99.2 | ATU_RS09885 [Atu2024] | -
rxn01396_c0: ATP:pyridoxine 5'-phosphotransferase | ATP + Pyridoxol ⇌ ADP + H+ + Pyridoxine phosphate | cytosol | 2.7.1.-, 2.7.1.35 | pdxY [Atu2487] | -
rxn00209_c0: Pyridoxine 5-phosphate:oxygen oxidoreductase (deaminating) | O2 + Pyridoxine phosphate → Pyridoxal phosphate + H2O2 | cytosol | 1.4.3.5 | pdxH [Atu0760] | -
rxn00124_c0: ATP:pyridoxal 5'-phosphotransferase | ATP + Pyridoxal ⇌ ADP + Pyridoxal phosphate + H+ | cytosol | 2.7.1.35 | pdxY [Atu2487] | -
rxn01331_c0: D-erythrose 4-phosphate:NAD+ oxidoreductase | H2O + NAD + D-Erythrose4-phosphate → NADH + 2 H+ + 4-Phosphoerythronate | cytosol | 1.2.1.72 | gap [Atu3737] | -
rxn03951_c0: NAD-dependent threonine 4-phosphate dehydrogenase | NAD + 4-(Phosphonooxy)-threonine ⇌ NADH + H+ + 2-Amino-3-oxo-4-phosphonooxybutyrate | cytosol | 1.1.1.262 | pdxA [Atu5073] and pdxA [Atu1104] | -
rxn03446_c0: O-Phospho-4-hydroxy-L-threonine phospho-lyase (adding water) | H2O + 4-(Phosphonooxy)-threonine → Phosphate + 4-Hydroxy-L-threonine | cytosol | 4.2.3.1 | thrC [Atu0787] | -
rxn01807_c0: ATP:pyridoxal 5'-phosphotransferase | ATP + PM ⇌ ADP + H+ + Pyridoxamine phosphate | cytosol | 2.7.1.35 | pdxY [Atu2487] | -
rxn00208_c0: Pyridoxamine-5'-phosphate:oxygen oxidoreductase (deaminating) | H2O + O2 + Pyridoxamine phosphate → NH3 + Pyridoxal phosphate + H2O2 | cytosol | 1.4.3.5 | pdxH [Atu0760] | -
rxn03445_c0: O-Phospho-4-hydroxy-L-threonine:2-oxoglutarate aminotransferase | 2-Oxoglutarate + 4-(Phosphonooxy)-threonine ⇌ L-Glutamate + 2-Oxo-3-hydroxy-4-phosphobutanoate | cytosol | 2.6.1.52 | ATU_RS17205 [Atu3707] | -
rxn05144_c0: Pyridoxal 5-phosphate synthase | L-Glutamine + Glyceraldehyde3-phosphate + D-Ribulose5-phosphate → 3 H2O + Phosphate + Pyridoxal phosphate + L-Glutamate + H+ | cytosol | - | - | -

Genes: ATU_RS09885, gap, pdxH, pdxA, pdxY, thrC, ATU_RS17205